Metabolic pathways - Streptomyces coeruleorubidus (part 2 of 10)
KEGG pathway scoe01100
Organism: Streptomyces coeruleorubidus (Prokaryotes > Bacteria > Actinomycetota > Streptomyces)
Derived from the reference map by orthology, which does not show that the pathway is active here.

## Histidine biosynthesis, PRPP => histidine (module M00026, complete in this genome)
Step 7: 3-(Imidazol-4-yl)-2-oxopropyl phosphate <=> L-Histidinol phosphate. L-Histidinol phosphate + 2-Oxoglutarate <=> 3-(Imidazol-4-yl)-2-oxopropyl phosphate + L-Glutamate (R03243, EC 2.6.1.9). Catalysed by histidinol-phosphate aminotransferase: CP976_10555, CP976_11900, hisC (CP976_21750).
Step 8: L-Histidinol phosphate <=> L-Histidinol. L-Histidinol phosphate + H2O <=> L-Histidinol + Orthophosphate (R03013, EC 3.1.3.15). Catalysed by histidinol-phosphatase: hisN (CP976_28665).
Step 9: L-Histidinol <=> L-Histidinal. L-Histidinol + NAD+ <=> L-Histidinal + NADH + H+ (R03012, EC 1.1.1.23). Catalysed by histidinol dehydrogenase: hisD (CP976_11905).
Step 10: L-Histidinal <=> L-Histidine. L-Histidinal + H2O + NAD+ <=> L-Histidine + NADH + H+ (R01163, EC 1.1.1.23). Catalysed by histidinol dehydrogenase: hisD.

## Lysine biosynthesis, succinyl-DAP pathway, aspartate => lysine (module M00016, complete in this genome)
Step 1: L-Aspartate <=> 4-Phospho-L-aspartate. ATP + L-Aspartate <=> ADP + 4-Phospho-L-aspartate (R00480, EC 2.7.2.4). Catalysed by aspartate kinase: CP976_23715.
Step 2: 4-Phospho-L-aspartate <=> L-Aspartate 4-semialdehyde. L-Aspartate 4-semialdehyde + Orthophosphate + NADP+ <=> 4-Phospho-L-aspartate + NADPH + H+ (R02291, EC 1.2.1.11). Catalysed by aspartate-semialdehyde dehydrogenase: CP976_15485, CP976_23720.
Step 3: L-Aspartate 4-semialdehyde <=> (2S,4S)-4-Hydroxy-2,3,4,5-tetrahydrodipicolinate. L-Aspartate 4-semialdehyde + Pyruvate <=> (2S,4S)-4-Hydroxy-2,3,4,5-tetrahydrodipicolinate + H2O (R10147, EC 4.3.3.7). Catalysed by 4-hydroxy-tetrahydrodipicolinate synthase: CP976_10770, dapA (CP976_10965), CP976_14710, CP976_31520.
Step 4: (2S,4S)-4-Hydroxy-2,3,4,5-tetrahydrodipicolinate <=> 2,3,4,5-Tetrahydrodipicolinate. 2,3,4,5-Tetrahydrodipicolinate + NAD+ + H2O <=> (2S,4S)-4-Hydroxy-2,3,4,5-tetrahydrodipicolinate + NADH + H+ (R04198, EC 1.17.1.8). Catalysed by 4-hydroxy-tetrahydrodipicolinate reductase: CP976_31495. Alternatively: 2,3,4,5-Tetrahydrodipicolinate + NADP+ + H2O <=> (2S,4S)-4-Hydroxy-2,3,4,5-tetrahydrodipicolinate + NADPH + H+ (R04199, EC 1.17.1.8). Catalysed by 4-hydroxy-tetrahydrodipicolinate reductase: CP976_31495.
Step 5: 2,3,4,5-Tetrahydrodipicolinate <=> N-Succinyl-2-L-amino-6-oxoheptanedioate. Succinyl-CoA + 2,3,4,5-Tetrahydrodipicolinate + H2O <=> CoA + N-Succinyl-2-L-amino-6-oxoheptanedioate (R04365, EC 2.3.1.117). Catalysed by 2,3,4,5-tetrahydropyridine-2,6-dicarboxylate N-succinyltransferase: dapD (CP976_10975).
Step 6: N-Succinyl-2-L-amino-6-oxoheptanedioate <=> N-Succinyl-LL-2,6-diaminoheptanedioate. N-Succinyl-LL-2,6-diaminoheptanedioate + 2-Oxoglutarate <=> N-Succinyl-2-L-amino-6-oxoheptanedioate + L-Glutamate (R04475, EC 2.6.1.17). Catalysed by acetylornithine/N-succinyldiaminopimelate aminotransferase: CP976_08965; N-succinyldiaminopimelate aminotransferase: dapC (CP976_23510).
Step 7: N-Succinyl-LL-2,6-diaminoheptanedioate <=> LL-2,6-Diaminoheptanedioate. N-Succinyl-LL-2,6-diaminoheptanedioate + H2O <=> Succinate + LL-2,6-Diaminoheptanedioate (R02734, EC 3.5.1.18). Catalysed by succinyl-diaminopimelate desuccinylase: CP976_01445, CP976_28190.
Step 8: LL-2,6-Diaminoheptanedioate <=> meso-2,6-Diaminoheptanedioate (R02735, EC 5.1.1.7). Catalysed by diaminopimelate epimerase: CP976_31785.
Step 9: meso-2,6-Diaminoheptanedioate <=> L-Lysine. meso-2,6-Diaminoheptanedioate <=> L-Lysine + CO2 (R00451, EC 4.1.1.20). Catalysed by diaminopimelate decarboxylase: CP976_08660, CP976_17905, lysA (CP976_29420), CP976_32775, CP976_38705.

## Cobalamin biosynthesis, cobyrinate a,c-diamide => cobalamin (module M00122, complete in this genome)
Step 1: Cob(II)yrinate a,c diamide <=> Adenosyl cobyrinate a,c diamide. 2 ATP + 2 Cob(II)yrinate a,c diamide + [Reduced NADPH---hemoprotein reductase] <=> 2 Triphosphate + 2 Adenosyl cobyrinate a,c diamide + [Oxidized NADPH---hemoprotein reductase] (R12184, EC 2.5.1.17). Catalysed by cob(I)alamin adenosyltransferase: CP976_29565; cob(I)alamin adenosyltransferase: cobO (CP976_10525).
Step 2: Adenosyl cobyrinate a,c diamide <=> Adenosyl cobyrinate hexaamide. Adenosyl cobyrinate a,c diamide + 4 L-Glutamine + 4 ATP + 4 H2O <=> Adenosyl cobyrinate hexaamide + 4 L-Glutamate + 4 Orthophosphate + 4 ADP (R05225, EC 6.3.5.10). Catalysed by adenosylcobyric acid synthase: CP976_10510.
Step 3: Adenosyl cobyrinate hexaamide <=> Adenosyl cobinamide. ATP + Adenosyl cobyrinate hexaamide + (R)-1-Aminopropan-2-ol <=> ADP + Orthophosphate + Adenosyl cobinamide (R07302, EC 6.3.1.10). Catalysed by adenosylcobinamide-phosphate synthase: CP976_10505.
Step 4: Adenosyl cobinamide <=> Adenosyl cobinamide phosphate. Adenosyl cobinamide + ATP <=> Adenosyl cobinamide phosphate + ADP (R05221, EC 2.7.1.156). Catalysed by adenosylcobinamide kinase / adenosylcobinamide-phosphate guanylyltransferase: CP976_12540. Alternatively: Adenosyl cobinamide + GTP <=> Adenosyl cobinamide phosphate + GDP (R06558, EC 2.7.1.156). Catalysed by adenosylcobinamide kinase / adenosylcobinamide-phosphate guanylyltransferase: CP976_12540.
  Alternative to steps 3-4: Adenosyl cobyrinate hexaamide <=> Adenosyl cobinamide phosphate. Adenosyl cobyrinate hexaamide + D-1-Aminopropan-2-ol O-phosphate + ATP <=> Adenosyl cobinamide phosphate + ADP + Orthophosphate (R06529, EC 6.3.1.10). Catalysed by adenosylcobinamide-phosphate synthase: CP976_10505.
Step 5: Adenosyl cobinamide phosphate <=> Adenosine-GDP-cobinamide. Adenosyl cobinamide phosphate + GTP <=> Adenosine-GDP-cobinamide + Diphosphate (R05222, EC 2.7.7.62). Catalysed by adenosylcobinamide kinase / adenosylcobinamide-phosphate guanylyltransferase: CP976_12540.
Step 6: New starting compound: Dimethylbenzimidazole <=> N1-(5-Phospho-alpha-D-ribosyl)-5,6-dimethylbenzimidazole. Nicotinate D-ribonucleotide + Dimethylbenzimidazole <=> Nicotinate + N1-(5-Phospho-alpha-D-ribosyl)-5,6-dimethylbenzimidazole + H+ (R04148, EC 2.4.2.21). Catalysed by nicotinate-nucleotide--dimethylbenzimidazole phosphoribosyltransferase: cobT (CP976_08805), cobT (CP976_12550).
Step 7: N1-(5-Phospho-alpha-D-ribosyl)-5,6-dimethylbenzimidazole <=> alpha-Ribazole. N1-(5-Phospho-alpha-D-ribosyl)-5,6-dimethylbenzimidazole + H2O <=> alpha-Ribazole + Orthophosphate (R04594, EC 3.1.3.73). Catalysed by ribonuclease H / adenosylcobalamin/alpha-ribazole phosphatase: CP976_13435.
Step 8: Adenosine-GDP-cobinamide + alpha-Ribazole <=> Cobamide coenzyme. Cobamide coenzyme + GMP <=> Adenosine-GDP-cobinamide + alpha-Ribazole (R05223, EC 2.7.8.26). Catalysed by adenosylcobinamide-GDP ribazoletransferase: CP976_12565.

## Gluconeogenesis, oxaloacetate => fructose-6P (module M00003, complete in this genome)
Step 1: Oxaloacetate <=> Phosphoenolpyruvate. GTP + Oxaloacetate <=> GDP + Phosphoenolpyruvate + CO2 (R00431, EC 4.1.1.32). Catalysed by phosphoenolpyruvate carboxykinase (GTP): CP976_27545. Alternatively: ITP + Oxaloacetate <=> IDP + Phosphoenolpyruvate + CO2 (R00726, EC 4.1.1.32). Catalysed by phosphoenolpyruvate carboxykinase (GTP): CP976_27545.
Step 2: Phosphoenolpyruvate <=> 2-Phospho-D-glycerate. Reaction R00658 (CP976_18085), as in step 9 of module M00001.
Step 3: 2-Phospho-D-glycerate <=> 3-Phospho-D-glycerate. Reaction R01518 (CP976_20250, CP976_03935), as in step 8 of module M00001.
Step 4: 3-Phospho-D-glycerate <=> 3-Phospho-D-glyceroyl phosphate. Reaction R01512 (CP976_11165), as in step 7 of module M00001.
Step 5: 3-Phospho-D-glyceroyl phosphate <=> D-Glyceraldehyde 3-phosphate. Reaction R01061 (gap, CP976_40020), as in step 6 of module M00001.
Step 6: D-Glyceraldehyde 3-phosphate <=> Glycerone phosphate. Reaction R01015 (CP976_11160), as in step 5 of module M00001.
Step 7: Glycerone phosphate + D-Glyceraldehyde 3-phosphate <=> D-Fructose 1,6-bisphosphate. Reaction R01068 (CP976_04595, CP976_05580, CP976_23545), as in step 4 of module M00001.
Step 8: D-Fructose 1,6-bisphosphate <=> D-Fructose 6-phosphate. D-Fructose 1,6-bisphosphate + H2O <=> D-Fructose 6-phosphate + Orthophosphate (R00762, EC 3.1.3.11). Catalysed by fructose-1,6-bisphosphatase II: glpX (CP976_27945).

## C5 isoprenoid biosynthesis, non-mevalonate pathway (module M00096, complete in this genome)
Step 1: D-Glyceraldehyde 3-phosphate + Pyruvate <=> 1-Deoxy-D-xylulose 5-phosphate. Pyruvate + D-Glyceraldehyde 3-phosphate <=> 1-Deoxy-D-xylulose 5-phosphate + CO2 (R05636, EC 2.2.1.7). Catalysed by 1-deoxy-D-xylulose-5-phosphate synthase: dxs (CP976_33185), dxs (CP976_37140).
Step 2: 1-Deoxy-D-xylulose 5-phosphate <=> 2-C-Methyl-D-erythritol 4-phosphate. 2-C-Methyl-D-erythritol 4-phosphate + NADP+ <=> 1-Deoxy-D-xylulose 5-phosphate + NADPH + H+ (R05688, EC 1.1.1.267). Catalysed by 1-deoxy-D-xylulose-5-phosphate reductoisomerase: CP976_31335.
Step 3: 2-C-Methyl-D-erythritol 4-phosphate <=> 4-(Cytidine 5'-diphospho)-2-C-methyl-D-erythritol. 2-C-Methyl-D-erythritol 4-phosphate + CTP <=> 4-(Cytidine 5'-diphospho)-2-C-methyl-D-erythritol + Diphosphate (R05633, EC 2.7.7.60). Catalysed by 2-C-methyl-D-erythritol 4-phosphate cytidylyltransferase: CP976_20200.
Step 4: 4-(Cytidine 5'-diphospho)-2-C-methyl-D-erythritol <=> 2-Phospho-4-(cytidine 5'-diphospho)-2-C-methyl-D-erythritol. 4-(Cytidine 5'-diphospho)-2-C-methyl-D-erythritol + ATP <=> 2-Phospho-4-(cytidine 5'-diphospho)-2-C-methyl-D-erythritol + ADP (R05634, EC 2.7.1.148). Catalysed by 4-diphosphocytidyl-2-C-methyl-D-erythritol kinase: CP976_18410.
Step 5: 2-Phospho-4-(cytidine 5'-diphospho)-2-C-methyl-D-erythritol <=> 2-C-Methyl-D-erythritol 2,4-cyclodiphosphate. 2-Phospho-4-(cytidine 5'-diphospho)-2-C-methyl-D-erythritol <=> 2-C-Methyl-D-erythritol 2,4-cyclodiphosphate + CMP (R05637, EC 4.6.1.12). Catalysed by 2-C-methyl-D-erythritol 2,4-cyclodiphosphate synthase: CP976_20195.
Step 6: 2-C-Methyl-D-erythritol 2,4-cyclodiphosphate <=> 1-Hydroxy-2-methyl-2-butenyl 4-diphosphate. 2-C-Methyl-D-erythritol 2,4-cyclodiphosphate + 2 Reduced ferredoxin <=> 1-Hydroxy-2-methyl-2-butenyl 4-diphosphate + H2O + 2 Oxidized ferredoxin (R08689, EC 1.17.7.1). Catalysed by (E)-4-hydroxy-3-methylbut-2-enyl-diphosphate synthase: CP976_31345, CP976_37135. Alternatively: 1-Hydroxy-2-methyl-2-butenyl 4-diphosphate + H2O + Oxidized flavodoxin <=> 2-C-Methyl-D-erythritol 2,4-cyclodiphosphate + Reduced flavodoxin (R10859, EC 1.17.7.3). Catalysed by (E)-4-hydroxy-3-methylbut-2-enyl-diphosphate synthase: CP976_31345, CP976_37135.
Step 7: 1-Hydroxy-2-methyl-2-butenyl 4-diphosphate <=> Isopentenyl diphosphate. 1-Hydroxy-2-methyl-2-butenyl 4-diphosphate + 2 Reduced ferredoxin + 2 H+ <=> Isopentenyl diphosphate + 2 Oxidized ferredoxin + H2O (R05884, EC 1.17.7.4). Catalysed by 4-hydroxy-3-methylbut-2-en-1-yl diphosphate reductase: CP976_27970.
Step 8: Isopentenyl diphosphate <=> Dimethylallyl diphosphate (R01123, EC 5.3.3.2). Catalysed by isopentenyl-diphosphate Delta-isomerase: CP976_37050.

## Heme biosynthesis, bacteria, glutamyl-tRNA => coproporphyrin III => heme (module M00926, complete in this genome)
Step 1: L-Glutamyl-tRNA(Glu) <=> (S)-4-Amino-5-oxopentanoate. L-Glutamyl-tRNA(Glu) + NADPH + H+ <=> (S)-4-Amino-5-oxopentanoate + tRNA(Glu) + NADP+ (R04109, EC 1.2.1.70). Catalysed by glutamyl-tRNA reductase: CP976_24790.
Step 2: (S)-4-Amino-5-oxopentanoate <=> 5-Aminolevulinate. 5-Aminolevulinate <=> (S)-4-Amino-5-oxopentanoate (R02272, EC 5.4.3.8). Catalysed by glutamate-1-semialdehyde 2,1-aminomutase: CP976_05660, hemL (CP976_24995).
Step 3: 5-Aminolevulinate <=> Porphobilinogen. 2 5-Aminolevulinate <=> Porphobilinogen + 2 H2O (R00036, EC 4.2.1.24). Catalysed by porphobilinogen synthase: hemB (CP976_24810).
Step 4: Porphobilinogen <=> Hydroxymethylbilane. 4 Porphobilinogen + H2O <=> Hydroxymethylbilane + 4 Ammonia (R00084, EC 2.5.1.61). Catalysed by hydroxymethylbilane synthase: CP976_24795, hemC (CP976_40580).
Step 5: Hydroxymethylbilane <=> Uroporphyrinogen III. Hydroxymethylbilane <=> Uroporphyrinogen III + H2O (R03165, EC 4.2.1.75). Catalysed by uroporphyrinogen-III synthase: CP976_17255; uroporphyrinogen III methyltransferase / synthase: CP976_24800.
Step 6: Uroporphyrinogen III <=> Coproporphyrinogen III. Uroporphyrinogen III <=> Coproporphyrinogen III + 4 CO2 (R03197, EC 4.1.1.37). Catalysed by uroporphyrinogen decarboxylase: hemE (CP976_33280).
Step 7: Coproporphyrinogen III <=> Coproporphyrin III. Coproporphyrinogen III + 3 Oxygen <=> Coproporphyrin III + 3 Hydrogen peroxide (R04178, EC 1.3.3.15). Catalysed by protoporphyrinogen/coproporphyrinogen III oxidase: hemG (CP976_33305).
Step 8: Coproporphyrin III <=> Fe-coproporphyrin III. Fe-coproporphyrin III + 2 H+ <=> Coproporphyrin III + Fe2+ (R11329, EC 4.99.1.9). Catalysed by protoporphyrin/coproporphyrin ferrochelatase: CP976_32100.
Step 9: Fe-coproporphyrin III <=> Heme. Fe-coproporphyrin III + 2 Hydrogen peroxide <=> Heme + 2 CO2 + 4 H2O (R11522, EC 1.3.98.5). Catalysed by hydrogen peroxide-dependent heme synthase: CP976_33310.

## Deoxyribonucleotide biosynthesis, ADP/GDP/CDP/UDP => dATP/dGTP/dCTP/dUTP (module M00053, complete in this genome)
Step 1: ADP <=> dADP. dADP + Thioredoxin disulfide + H2O <=> Thioredoxin + ADP (R02017, EC 1.17.4.1). Catalysed by ribonucleoside-diphosphate reductase alpha chain: CP976_28760, CP976_31845; ribonucleoside-diphosphate reductase beta chain: CP976_28755.
Step 2: dADP <=> dATP. ATP + dADP <=> ADP + dATP (R01137, EC 2.7.4.6). Catalysed by nucleoside-diphosphate kinase: CP976_15200.
Step 3: New starting compound: GDP <=> dGDP. dGDP + Thioredoxin disulfide + H2O <=> GDP + Thioredoxin (R02019, EC 1.17.4.1). Catalysed by ribonucleoside-diphosphate reductase alpha chain: CP976_28760, CP976_31845; ribonucleoside-diphosphate reductase beta chain: CP976_28755.
Step 4: dGDP <=> dGTP. ATP + dGDP <=> ADP + dGTP (R01857, EC 2.7.4.6). Catalysed by nucleoside-diphosphate kinase: CP976_15200.
Step 5: New starting compound: CDP <=> dCDP. dCDP + Thioredoxin disulfide + H2O <=> Thioredoxin + CDP (R02024, EC 1.17.4.1). Catalysed by ribonucleoside-diphosphate reductase alpha chain: CP976_28760, CP976_31845; ribonucleoside-diphosphate reductase beta chain: CP976_28755.
Step 6: dCDP <=> dCTP. ATP + dCDP <=> ADP + dCTP (R02326, EC 2.7.4.6). Catalysed by nucleoside-diphosphate kinase: CP976_15200.
Step 7: New starting compound: UDP <=> dUDP. dUDP + Thioredoxin disulfide + H2O <=> Thioredoxin + UDP (R02018, EC 1.17.4.1). Catalysed by ribonucleoside-diphosphate reductase alpha chain: CP976_28760, CP976_31845; ribonucleoside-diphosphate reductase beta chain: CP976_28755.
Step 8: dUDP <=> dUTP. ATP + dUDP <=> ADP + dUTP (R02331, EC 2.7.4.6). Catalysed by nucleoside-diphosphate kinase: CP976_15200.

## Nogalavinone/aklavinone biosynthesis, deoxynogalonate/deoxyaklanonate => nogalavinone/aklavinone (module M00781, complete in this genome)
Step 1: Deoxynogalonate <=> Nogalonate. Deoxynogalonate + Oxygen <=> Nogalonate + H2O (R09327, EC 1.13.12.22). Catalysed by deoxynogalonate / 12-deoxyaklanonic acid monooxygenase: CP976_32920.
Step 2: Nogalonate <=> Methyl nogalonate. Nogalonate + S-Adenosyl-L-methionine <=> Methyl nogalonate + S-Adenosyl-L-homocysteine (R06675, EC 2.1.1.-). Catalysed by O-methyltransferase / aklanonic acid methyltransferase: CP976_32895.
Step 3: Methyl nogalonate <=> Nogalaviketone (R09328, EC 5.5.1.26). Catalysed by nogalonic acid methyl ester cyclase / aklanonic acid methyl ester cyclase: CP976_32890.
Step 4: Nogalaviketone <=> Nogalavinone. Nogalaviketone + NADPH + H+ <=> Nogalavinone + NADP+ (R09329, EC 1.1.1.-). Catalysed by nogalaviketone/aklaviketone reductase: CP976_32935.
Step 5: New starting compound: 12-Deoxyaklanonic acid <=> Aklanonate. 12-Deoxyaklanonic acid + Oxygen <=> Aklanonate + H2O (R06679, EC 1.13.12.-). Catalysed by deoxynogalonate / 12-deoxyaklanonic acid monooxygenase: CP976_32920.
Step 6: Aklanonate <=> Methyl aklanonate. Aklanonate + S-Adenosyl-L-methionine <=> Methyl aklanonate + S-Adenosyl-L-homocysteine (R06680, EC 2.1.1.288). Catalysed by O-methyltransferase / aklanonic acid methyltransferase: CP976_32895.
Step 7: Methyl aklanonate <=> Aklaviketone (R06681, EC 5.5.1.23). Catalysed by nogalonic acid methyl ester cyclase / aklanonic acid methyl ester cyclase: CP976_32890.
Step 8: Aklaviketone <=> Aklavinone. Aklaviketone + NADPH + H+ <=> Aklavinone + NADP+ (R06682, EC 1.1.1.362). Catalysed by nogalaviketone/aklaviketone reductase: CP976_32935.

## Siroheme biosynthesis, glutamyl-tRNA => siroheme (module M00846, complete in this genome)
Step 1: L-Glutamyl-tRNA(Glu) <=> (S)-4-Amino-5-oxopentanoate. Reaction R04109 (CP976_24790), as in step 1 of module M00926.
Step 2: (S)-4-Amino-5-oxopentanoate <=> 5-Aminolevulinate. Reaction R02272 (CP976_05660, hemL), as in step 2 of module M00926.
Step 3: 5-Aminolevulinate <=> Porphobilinogen. Reaction R00036 (hemB), as in step 3 of module M00926.
Step 4: Porphobilinogen <=> Hydroxymethylbilane. Reaction R00084 (CP976_24795, hemC), as in step 4 of module M00926.
Step 5: Hydroxymethylbilane <=> Uroporphyrinogen III. Reaction R03165 (CP976_17255, CP976_24800), as in step 5 of module M00926.
Step 6: Uroporphyrinogen III <=> Precorrin 2. 2 S-Adenosyl-L-methionine + Uroporphyrinogen III <=> 2 S-Adenosyl-L-homocysteine + Precorrin 2 (R03194, EC 2.1.1.107). Catalysed by uroporphyrin-III C-methyltransferase / precorrin-2 dehydrogenase / sirohydrochlorin ferrochelatase: cobA (CP976_08800); uroporphyrinogen III methyltransferase / synthase: CP976_24800.
Step 7: Precorrin 2 <=> Sirohydrochlorin. Precorrin 2 + NAD+ <=> Sirohydrochlorin + NADH + H+ (R03947, EC 1.3.1.76). Catalysed by uroporphyrin-III C-methyltransferase / precorrin-2 dehydrogenase / sirohydrochlorin ferrochelatase: cobA.
Step 8: Sirohydrochlorin <=> Siroheme. Siroheme + 2 H+ <=> Fe2+ + Sirohydrochlorin (R02864, EC 4.99.1.4). Catalysed by uroporphyrin-III C-methyltransferase / precorrin-2 dehydrogenase / sirohydrochlorin ferrochelatase: cobA.

## UDP-MurNAc biosynthesis, Fru-6P => UDP-MurNAc (module M00995, complete in this genome)
Step 1: D-Fructose 6-phosphate <=> D-Glucosamine 6-phosphate. L-Glutamine + D-Fructose 6-phosphate <=> L-Glutamate + D-Glucosamine 6-phosphate (R00768, EC 2.6.1.16). Catalysed by glutamine---fructose-6-phosphate transaminase (isomerizing): glmS (CP976_16250), glmS (CP976_26255).
Step 2: D-Glucosamine 6-phosphate <=> alpha-D-Glucosamine 1-phosphate. alpha-D-Glucosamine 1-phosphate <=> D-Glucosamine 6-phosphate (R02060, EC 5.4.2.10). Catalysed by phosphoglucosamine mutase: CP976_26230.
Step 3: alpha-D-Glucosamine 1-phosphate <=> N-Acetyl-alpha-D-glucosamine 1-phosphate. Acetyl-CoA + alpha-D-Glucosamine 1-phosphate <=> CoA + N-Acetyl-alpha-D-glucosamine 1-phosphate (R05332, EC 2.3.1.157). Catalysed by bifunctional UDP-N-acetylglucosamine pyrophosphorylase / glucosamine-1-phosphate N-acetyltransferase: glmU (CP976_18270).
Step 4: N-Acetyl-alpha-D-glucosamine 1-phosphate <=> UDP-N-acetyl-alpha-D-glucosamine. UTP + N-Acetyl-alpha-D-glucosamine 1-phosphate <=> Diphosphate + UDP-N-acetyl-alpha-D-glucosamine (R00416, EC 2.7.7.23). Catalysed by bifunctional UDP-N-acetylglucosamine pyrophosphorylase / glucosamine-1-phosphate N-acetyltransferase: glmU.
Step 5: UDP-N-acetyl-alpha-D-glucosamine <=> UDP-N-acetyl-3-(1-carboxyvinyl)-D-glucosamine. Phosphoenolpyruvate + UDP-N-acetyl-alpha-D-glucosamine <=> UDP-N-acetyl-3-(1-carboxyvinyl)-D-glucosamine + Orthophosphate (R00660, EC 2.5.1.7). Catalysed by UDP-N-acetylglucosamine 1-carboxyvinyltransferase: murA (CP976_17220), CP976_33050.
Step 6: UDP-N-acetyl-3-(1-carboxyvinyl)-D-glucosamine <=> UDP-N-acetylmuramate. UDP-N-acetylmuramate + NAD+ <=> UDP-N-acetyl-3-(1-carboxyvinyl)-D-glucosamine + NADH + H+ (R03191, EC 1.3.1.98). Catalysed by UDP-N-acetylmuramate dehydrogenase: CP976_25880. Alternatively: UDP-N-acetylmuramate + NADP+ <=> UDP-N-acetyl-3-(1-carboxyvinyl)-D-glucosamine + NADPH + H+ (R03192, EC 1.3.1.98). Catalysed by UDP-N-acetylmuramate dehydrogenase: CP976_25880.

## Threonine biosynthesis, aspartate => homoserine => threonine (module M00018, complete in this genome)
Step 1: L-Aspartate <=> 4-Phospho-L-aspartate. Reaction R00480 (CP976_23715), as in step 1 of module M00016.
Step 2: 4-Phospho-L-aspartate <=> L-Aspartate 4-semialdehyde. Reaction R02291 (CP976_15485, CP976_23720), as in step 2 of module M00016.
Step 3: L-Aspartate 4-semialdehyde <=> L-Homoserine. L-Homoserine + NAD+ <=> L-Aspartate 4-semialdehyde + NADH + H+ (R01773, EC 1.1.1.3). Catalysed by homoserine dehydrogenase: CP976_29425. Alternatively: L-Homoserine + NADP+ <=> L-Aspartate 4-semialdehyde + NADPH + H+ (R01775, EC 1.1.1.3). Catalysed by homoserine dehydrogenase: CP976_29425.
Step 4: L-Homoserine <=> O-Phospho-L-homoserine. ATP + L-Homoserine <=> ADP + O-Phospho-L-homoserine (R01771, EC 2.7.1.39). Catalysed by homoserine kinase: CP976_29435.
Step 5: O-Phospho-L-homoserine <=> L-Threonine. O-Phospho-L-homoserine + H2O <=> L-Threonine + Orthophosphate (R01466, EC 4.2.3.1). Catalysed by threonine synthase: CP976_20015, CP976_29430.

## Purine degradation, xanthine => urea (module M00546, complete in this genome)
Step 1: Xanthine <=> Urate. Xanthine + NAD+ + H2O <=> Urate + NADH + H+ (R02103, EC 1.17.1.4). Catalysed by xanthine dehydrogenase YagR molybdenum-binding subunit: CP976_02915, CP976_03300, CP976_03405, CP976_23240, CP976_35815, CP976_39790; xanthine dehydrogenase YagS FAD-binding subunit: CP976_02920, CP976_03305, CP976_03410, CP976_23235, CP976_35810, CP976_39795; xanthine dehydrogenase YagT iron-sulfur-binding subunit: CP976_02925, CP976_03310, CP976_03415, CP976_23230, CP976_35805, CP976_39800.
Step 2: Urate <=> 5-Hydroxyisourate. Urate + Oxygen + H2O <=> 5-Hydroxyisourate + Hydrogen peroxide (R02106, EC 1.7.3.3). Catalysed by urate oxidase: pucL (CP976_34700).
Step 3: 5-Hydroxyisourate <=> 5-Hydroxy-2-oxo-4-ureido-2,5-dihydro-1H-imidazole-5-carboxylate. 5-Hydroxyisourate + H2O <=> 5-Hydroxy-2-oxo-4-ureido-2,5-dihydro-1H-imidazole-5-carboxylate (R06601, EC 3.5.2.17). Catalysed by 5-hydroxyisourate hydrolase: uraH (CP976_34695).
Step 4: 5-Hydroxy-2-oxo-4-ureido-2,5-dihydro-1H-imidazole-5-carboxylate <=> (S)-Allantoin. 5-Hydroxy-2-oxo-4-ureido-2,5-dihydro-1H-imidazole-5-carboxylate <=> (S)-Allantoin + CO2 (R06604, EC 4.1.1.97). Catalysed by 2-oxo-4-hydroxy-4-carboxy-5-ureidoimidazoline decarboxylase: CP976_26975, uraD (CP976_34690).
Step 5: (S)-Allantoin <=> Allantoate. (S)-Allantoin + H2O <=> Allantoate (R02425, EC 3.5.2.5). Catalysed by allantoinase: allB (CP976_34855).
Step 6: Allantoate <=> Urea. Allantoate + H2O <=> (S)-Ureidoglycolate + Urea (R02422, EC 3.5.3.4). Catalysed by allantoicase: alc (CP976_34860).

## Pyrimidine deoxyribonucleotide biosynthesis, UDP => dTTP (module M00938, complete in this genome)
Step 1: UDP <=> dUDP. Reaction R02018 (CP976_28760, CP976_31845, CP976_28755), as in step 7 of module M00053.
Step 2: dUDP <=> dUTP. Reaction R02331 (CP976_15200), as in step 8 of module M00053.
Step 3: dUTP <=> dUMP. dUTP + H2O <=> dUMP + Diphosphate (R02100, EC 3.6.1.23). Catalysed by dUTP diphosphatase: CP976_32140.
Step 4: dUMP <=> dTMP. 5,10-Methylenetetrahydrofolate + dUMP + NADPH + H+ <=> Tetrahydrofolate + dTMP + NADP+ (R06613, EC 2.1.1.148). Catalysed by thymidylate synthase (FAD): CP976_31515.
Step 5: dTMP <=> dTDP. ATP + dTMP <=> ADP + dTDP (R02094, EC 2.7.4.9). Catalysed by dTMP kinase: CP976_24000.
Step 6: dTDP <=> dTTP. ATP + dTDP <=> ADP + dTTP (R02093, EC 2.7.4.6). Catalysed by nucleoside-diphosphate kinase: CP976_15200.

## Adenine ribonucleotide degradation, AMP => Urate (module M00958, complete in this genome)
Step 1: AMP <=> IMP. Reaction R00181. No gene is listed for this step.
Step 2: IMP <=> Inosine. IMP + H2O <=> Inosine + Orthophosphate (R01126, EC 3.1.3.5). Catalysed by 5'-nucleotidase: CP976_02495, CP976_20585; 5'-nucleotidase: CP976_16565.
Step 3: From the substrate of step 1: AMP <=> Adenosine. AMP + H2O <=> Adenosine + Orthophosphate (R00183, EC 3.1.3.5). Catalysed by 5'-nucleotidase: CP976_02495, CP976_20585; 5'-nucleotidase: CP976_16565.
Step 4: Adenosine <=> Inosine. Adenosine + H2O <=> Inosine + Ammonia (R01560, EC 3.5.4.4). Catalysed by adenosine deaminase: CP976_00890, CP976_25885, CP976_27195; purine-nucleoside/S-methyl-5'-thioadenosine phosphorylase / adenosine deaminase: pgeF (CP976_12045).
Step 5: Inosine <=> Hypoxanthine. Inosine + Orthophosphate <=> Hypoxanthine + alpha-D-Ribose 1-phosphate (R01863, EC 2.4.2.1). Catalysed by purine-nucleoside phosphorylase: CP976_27290; purine-nucleoside phosphorylase: deoD (CP976_02520); purine-nucleoside/S-methyl-5'-thioadenosine phosphorylase / adenosine deaminase: pgeF.
Step 6: Hypoxanthine <=> Xanthine. Hypoxanthine + NAD+ + H2O <=> Xanthine + NADH + H+ (R01768, EC 1.17.1.4). Catalysed by xanthine dehydrogenase YagR molybdenum-binding subunit: CP976_02915, CP976_03300, CP976_03405, CP976_23240, CP976_35815, CP976_39790; xanthine dehydrogenase YagS FAD-binding subunit: CP976_02920, CP976_03305, CP976_03410, CP976_23235, CP976_35810, CP976_39795; xanthine dehydrogenase YagT iron-sulfur-binding subunit: CP976_02925, CP976_03310, CP976_03415, CP976_23230, CP976_35805, CP976_39800.
Step 7: Xanthine <=> Urate. Reaction R02103 (CP976_02915, CP976_03300, CP976_03405, CP976_23240, CP976_35815, CP976_39790, CP976_02920, CP976_03305, CP976_03410, CP976_23235, CP976_35810, CP976_39795, CP976_02925, CP976_03310, CP976_03415, CP976_23230, CP976_35805, CP976_39800), as in step 1 of module M00546.

## Menaquinone biosynthesis, futalosine pathway (module M00930, complete in this genome)
Step 1: Chorismate <=> 3-[(1-Carboxyvinyl)oxy]benzoate. Chorismate <=> 3-[(1-Carboxyvinyl)oxy]benzoate + H2O (R10666, EC 4.2.1.151). Catalysed by chorismate dehydratase: CP976_25180.
Step 2: 3-[(1-Carboxyvinyl)oxy]benzoate <=> 6-Amino-6-deoxyfutalosine. S-Adenosyl-L-methionine + 3-[(1-Carboxyvinyl)oxy]benzoate + H2O <=> 6-Amino-6-deoxyfutalosine + L-Methionine + HCO3- (R10667, EC 2.5.1.120). Catalysed by aminodeoxyfutalosine synthase: mqnE (CP976_25100).
Step 3: 6-Amino-6-deoxyfutalosine <=> Futalosine. 6-Amino-6-deoxyfutalosine + H2O <=> Futalosine + Ammonia (R10695, EC 3.5.4.40). Catalysed by aminodeoxyfutalosine deaminase: CP976_31170.
Step 4: Futalosine <=> Dehypoxanthine futalosine. Futalosine + H2O <=> Dehypoxanthine futalosine + Hypoxanthine (R08587, EC 3.2.2.26). Catalysed by futalosine hydrolase: CP976_19865.
Step 5: Dehypoxanthine futalosine <=> Cyclic dehypoxanthine futalosine. Dehypoxanthine futalosine + S-Adenosyl-L-methionine <=> Cyclic dehypoxanthine futalosine + 5'-Deoxyadenosine + L-Methionine (R08588, EC 1.21.98.1). Catalysed by cyclic dehypoxanthinyl futalosine synthase: mqnC (CP976_25430).
Step 6: Cyclic dehypoxanthine futalosine <=> 1,4-Dihydroxy-6-naphthoate. Cyclic dehypoxanthine futalosine <=> 1,4-Dihydroxy-6-naphthoate + Glycerone (R08589, EC 4.1.99.29). Catalysed by 5,8-dihydroxy-2-naphthoate synthase: CP976_19870.

## Ornithine-ammonia cycle (module M00978, complete in this genome)
Step 1: Ammonia <=> L-Glutamine. ATP + L-Glutamate + Ammonia <=> ADP + Orthophosphate + L-Glutamine (R00253, EC 6.3.1.2). Catalysed by glutamine synthetase: CP976_09135, glnA (CP976_12695), CP976_12745, glnA (CP976_12900), CP976_37290.
Step 2: L-Glutamine <=> Carbamoyl phosphate. 2 ATP + L-Glutamine + HCO3- + H2O <=> 2 ADP + Orthophosphate + L-Glutamate + Carbamoyl phosphate (R00575, EC 6.3.5.5). Catalysed by carbamoyl-phosphate synthase large subunit: CP976_08355; carbamoyl-phosphate synthase small subunit: CP976_08360.
Step 3: Carbamoyl phosphate <=> L-Citrulline. Carbamoyl phosphate + L-Ornithine <=> Orthophosphate + L-Citrulline (R01398, EC 2.1.3.3). Catalysed by ornithine carbamoyltransferase: CP976_24070, argF (CP976_32700).
Step 4: L-Citrulline <=> N-(L-Arginino)succinate. ATP + L-Citrulline + L-Aspartate <=> AMP + Diphosphate + N-(L-Arginino)succinate (R01954, EC 6.3.4.5). Catalysed by argininosuccinate synthase: CP976_08925, CP976_34555.
Step 5: N-(L-Arginino)succinate <=> L-Arginine. N-(L-Arginino)succinate <=> Fumarate + L-Arginine (R01086, EC 4.3.2.1). Catalysed by argininosuccinate lyase: argH (CP976_08920).
Step 6: L-Arginine <=> CO2 + Ammonia. L-Arginine + 2 H2O <=> L-Ornithine + CO2 + 2 Ammonia (R13308, EC 3.5.3.27). Catalysed by arginine dihydrolase: CP976_06495.

## Ornithine biosynthesis, glutamate => ornithine (module M00028, complete in this genome)
Step 1: L-Glutamate <=> N-Acetyl-L-glutamate. Acetyl-CoA + L-Glutamate <=> CoA + N-Acetyl-L-glutamate (R00259, EC 2.3.1.1). Catalysed by amino-acid N-acetyltransferase: CP976_24510; glutamate N-acetyltransferase / amino-acid N-acetyltransferase: argJ (CP976_08975); N-acetylglutamate synthase: CP976_28165.
Step 2: N-Acetyl-L-glutamate <=> N-Acetyl-L-glutamate 5-phosphate. ATP + N-Acetyl-L-glutamate <=> ADP + N-Acetyl-L-glutamate 5-phosphate (R02649, EC 2.7.2.8). Catalysed by acetylglutamate kinase: argB (CP976_08970), argB (CP976_37715).
Step 3: N-Acetyl-L-glutamate 5-phosphate <=> N-Acetyl-L-glutamate 5-semialdehyde. N-Acetyl-L-glutamate 5-semialdehyde + Orthophosphate + NADP+ <=> N-Acetyl-L-glutamate 5-phosphate + NADPH + H+ (R03443, EC 1.2.1.38). Catalysed by N-acetyl-gamma-glutamyl-phosphate reductase: CP976_08980.
Step 4: N-Acetyl-L-glutamate 5-semialdehyde <=> N-Acetylornithine. N-Acetylornithine + 2-Oxoglutarate <=> N-Acetyl-L-glutamate 5-semialdehyde + L-Glutamate (R02283, EC 2.6.1.11). Catalysed by acetylornithine/N-succinyldiaminopimelate aminotransferase: CP976_08965.
Step 5: N-Acetylornithine <=> L-Ornithine. N-Acetylornithine + L-Glutamate <=> L-Ornithine + N-Acetyl-L-glutamate (R02282, EC 2.3.1.35). Catalysed by glutamate N-acetyltransferase / amino-acid N-acetyltransferase: argJ.

## Guanine ribonucleotide biosynthesis, IMP => GDP,GTP (module M00050, complete in this genome)
Step 1: IMP <=> Xanthosine 5'-phosphate. IMP + NAD+ + H2O <=> Xanthosine 5'-phosphate + NADH + H+ (R01130, EC 1.1.1.205). Catalysed by IMP dehydrogenase: guaB (CP976_26455), CP976_26460.
Step 2: Xanthosine 5'-phosphate <=> GMP. ATP + Xanthosine 5'-phosphate + Ammonia <=> AMP + Diphosphate + GMP (R01230, EC 6.3.5.2). Catalysed by GMP synthase (glutamine-hydrolysing): CP976_26540. Alternatively: ATP + Xanthosine 5'-phosphate + L-Glutamine + H2O <=> AMP + Diphosphate + GMP + L-Glutamate (R01231, EC 6.3.5.2). Catalysed by GMP synthase (glutamine-hydrolysing): CP976_26540.
Step 3: GMP <=> GDP. ATP + GMP <=> ADP + GDP (R00332, EC 2.7.4.8). Catalysed by guanylate kinase: CP976_08335, CP976_16905.
Step 4: GDP <=> GTP. ATP + GDP <=> ADP + GTP (R00330, EC 2.7.4.6). Catalysed by nucleoside-diphosphate kinase: CP976_15200.

## Pyrimidine ribonucleotide biosynthesis, UMP => UDP/UTP,CDP/CTP (module M00052, complete in this genome)
Step 1: UMP <=> UDP. ATP + UMP <=> ADP + UDP (R00158, EC 2.7.4.22). Catalysed by uridylate kinase: CP976_31015.
